Biosynthesis of 12-, 14- and 16-membered macrolides in Bacteroides stercoris
Subsystem of 46506.2062 (emmamglass/Bacterial_Pathogens_GENRE_Database), a genome-scale metabolic model of Bacteroides stercoris. It holds 3 reactions and 1 gene.
The model file names no subsystems; reactions are grouped by the subsystem or pathway that their identifiers have in BiGG, VMH, KEGG or MetaCyc, so a group may be only a fragment of its pathway.

1. rxn04365
   Megalomicin A -> Megalomicin C1  (cytosol)
   Genes: ag:AAG13909

2. rxn04366
   Megalomicin A <-> Megalomicin C2  (cytosol)
   Genes: ag:AAG13909

3. rxn04364
   Megalomicin A -> Megalomicin B  (cytosol)
   Genes: ag:AAG13909